D-fructuronate degradation in Edwardsiella ictaluri
Subsystem of Edwardsiella_ictaluri_Metacyc (JunGeng/Microbiota-D3), a genome-scale metabolic model of Edwardsiella ictaluri. It holds 4 reactions and 4 genes.

1. D-mannonate oxidoreductase;D-mannonate dehydrogenase, EC 1.1.1.57
   D-mannonate + NAD+ <=> (2S,3S,4S)-2,3,4,6-tetrahydroxy-5-oxohexanoate + NADH + H+  (system)
   Genes: DB741_RS11800 [WP_015871858.1]

2. D-mannonate dehydratase, EC 4.2.1.8
   D-mannonate => 2-dehydro-3-deoxy-D-gluconate + H2O  (system)
   Genes: uxuA [WP_015871857.1]

3. 2-keto-3-deoxygluconate kinase;2-dehydro-3-deoxygluconokinase;2-keto-3-deoxy-gluconate kinase;2-dehydro-3-deoxy-D-gluconate kinase;2-dehydro-3-deoxygluconate kinase, EC 2.7.1.178, 2.7.1.45
   2-dehydro-3-deoxy-D-gluconate + ATP => 2-dehydro-3-deoxy-D-gluconate 6-phosphate + ADP + H+  (system)
   Genes: kdgK [WP_015872913.1]

4. 2-dehydro-3-deoxy-D-gluconate-6-phosphate aldolase;2-keto-3-deoxygluconate 6-phosphate aldolase;2-dehydro-3-deoxy-phosphogluconate aldolase;2-dehydro-3-deoxy-D-gluconate-6-phosphate D-glyceraldehyde-3-phosphate-lyase (pyruvate-forming), EC 4.1.2.55, 4.1.2.14
   2-dehydro-3-deoxy-D-gluconate 6-phosphate => D-glyceraldehyde 3-phosphate + pyruvate  (system)
   Genes: DB741_RS07325 [WP_015870951.1]

Genes: DB741_RS07325, kdgK, DB741_RS11800, uxuA